One subsystem of Lactobacillus paracasei subsp. paracasei Lpp225 (Tjmoutinho/Lactobacillus), a genome-scale metabolic model of Lacticaseibacillus paracasei subsp. paracasei Lpp225: 7 reactions and 6 genes.
The model file names no subsystems; reactions are grouped by the subsystem or pathway that their identifiers have in BiGG, VMH, KEGG or MetaCyc, so a group may be only a fragment of its pathway.

reaction | equation | compartment | EC | gene rule | PMID
L-Tyrosine:2-oxoglutarate aminotransferase | 2-Oxoglutarate + L-Tyrosine <-> L-Glutamate + p-hydroxyphenylpyruvate | cytosol | 2.6.1.1, 2.6.1.5, 2.6.1.57 | (1256225_._3_._peg_._2388 or 1256225_._3_._peg_._40) or (1256225_._3_._peg_._1676 or 1256225_._3_._peg_._2955) or (1256225_._3_._peg_._101 or 1256225_._3_._peg_._91) | -
S-adenosyl-L-methionine:3-(all-trans-octaprenyl)benzene-1,2-diol 2-O-methyltransferase | S-Adenosyl-L-methionine + 2-Octaprenyl-6-hydroxyphenol -> S-Adenosyl-homocysteine + H+ + 2-Octaprenyl-6-methoxyphenol | cytosol | 2.1.1.222 | - | -
rxn03397_c | S-Adenosyl-L-methionine + 2-Octaprenyl-6-methoxy-1,4-benzoquinone -> S-Adenosyl-homocysteine + H+ + 2-Octaprenyl-3-methyl-6-methoxy-1,4-benzoquinone | cytosol | 2.1.1.201 | - | -
2-Octaprenyl-3-methyl-6-methoxy-1,4-benzoquinone ,NADPH2:oxygen oxidoreductase | NADPH + O2 + H+ + 2-Octaprenyl-3-methyl-6-methoxy-1,4-benzoquinone -> H2O + NADP + 2-Octaprenyl-3-methyl-5-hydroxy-6-methoxy-1,4-benzoquinone | cytosol | 1.14.13.- | - | -
3-demethylubiquinone-9 3-o-methyltransferase | S-Adenosyl-L-methionine + 2-Octaprenyl-3-methyl-5-hydroxy-6-methoxy-1,4-benzoquinone -> S-Adenosyl-homocysteine + H+ + Ubiquinone-8 | cytosol | 2.1.1.64 | - | -
all-trans-octaprenyl-diphosphate:4-hydroxybenzoate 3-octaprenyltransferase | 4-Hydroxybenzoate + Farnesylfarnesylgeraniol -> PPi + H+ + 3-Octaprenyl-4-hydroxybenzoate | cytosol | 2.5.1.-, 2.5.1.39 | - | -
3-octaprenyl-4-hydroxybenzoate carboxy-lyase | H+ + 3-Octaprenyl-4-hydroxybenzoate -> CO2 + 2-Octaprenylphenol | cytosol | 4.1.1.- | - | -

Genes: 1256225_._3_._peg_._2388, 1256225_._3_._peg_._40, 1256225_._3_._peg_._1676, 1256225_._3_._peg_._2955, 1256225_._3_._peg_._101, 1256225_._3_._peg_._91

Subsystem: Ubiquinone and other terpenoid-quinone biosynthesis